One subsystem of Model Exported from COBRA Toolbox (emilpaulitz/PCM), a genome-scale metabolic model of an organism or community that the file does not name: 4 reactions and 4 genes.

- H2O, water + Glutamine → Glutamate + Ammonia in the chloroplast. L-glutamine amidohydrolase (EC 1.4.7.1, 2.6.1.85, 6.3.4.2, 6.3.5.5), encoded by ATCol_0_2G33890.
- H2O, water + Glutamine → Glutamate + Ammonia in the chloroplast. L-glutamine amidohydrolase (EC 1.4.7.1, 2.6.1.85, 6.3.4.2, 6.3.5.5), encoded by ATCol_0_2G45610.
- H2O, water + Glutamine → Glutamate + Ammonia in the chloroplast. L-glutamine amidohydrolase (EC 1.4.7.1, 2.6.1.85, 6.3.4.2, 6.3.5.5), encoded by ATCol_0_5G12860.
- H2O, water + Glutamine → Glutamate + Ammonia in the chloroplast. L-glutamine amidohydrolase (EC 1.4.7.1, 2.6.1.85, 6.3.4.2, 6.3.5.5), encoded by ATCol_0_5G51060.

Subsystem: MetaCyc:L-glutamine degradation I